Organism: Homo sapiens
Category: Metabolic

## Reactions
1. NADH + Dihydroxyacetone phosphate + Hydrogen Ion => NAD + Glycerol 3-phosphate; enzyme: Glycerol-3-phosphate dehydrogenase [NAD(+)], cytoplasmic (GPD1)
2. Isodocosanoyl-CoA + Glycerol 3-phosphate => Coenzyme A + LPA(i-22:0/0:0); enzyme: Glycerol-3-phosphate acyltransferase 1, mitochondrial (GPAM)
3. LPA(i-22:0/0:0) + Isoeicosanoyl-CoA => Coenzyme A + PA(i-22:0/i-20:0); enzyme: 1-acyl-sn-glycerol-3-phosphate acyltransferase alpha (AGPAT1)
4. Water + PA(i-22:0/i-20:0) => DG(i-22:0/i-20:0/0:0) + Phosphate; enzyme: Phosphatidate phosphatase LPIN1 (LPIN1)
5. DG(i-22:0/i-20:0/0:0) + Isoheptadecanoyl-CoA => Coenzyme A + TG(i-22:0/i-20:0/i-17:0); enzyme: Diacylglycerol O-acyltransferase 1 (DGAT1)

## Linked pathways
Glycolysis via Dihydroxyacetone phosphate

## Proteins
Glycerol-3-phosphate acyltransferase 1, mitochondrial (GPAM, Q9HCL2); Glycerol-3-phosphate dehydrogenase [NAD(+)], cytoplasmic (GPD1, P21695); 1-acyl-sn-glycerol-3-phosphate acyltransferase alpha (AGPAT1, Q99943); Diacylglycerol O-acyltransferase 1 (DGAT1, O75907); Phosphatidate phosphatase LPIN1 (LPIN1, Q14693)

## Metabolites
Coenzyme A; DG(i-22:0/i-20:0/0:0); Dihydroxyacetone phosphate; Glycerol 3-phosphate; Hydrogen Ion; Isodocosanoyl-CoA; Isoeicosanoyl-CoA; Isoheptadecanoyl-CoA; LPA(i-22:0/0:0); NAD; NADH; PA(i-22:0/i-20:0); Phosphate; TG(i-22:0/i-20:0/i-17:0); Water

## Description
A triglyceride (TG, triacylglycerol, TAG, or triacylglyceride) is an ester derived from glycerol and three fatty acids. Triglycerides are the main constituents of body fat in humans and other animals, as well as vegetable fat. They are also present in the blood to enable the bidirectional transference of adipose fat and blood glucose from the liver, and are a major component of human skin oils. (Wikipedia) De novo biosynthesis of triglycerides is also known as the phosphatidic acid pathway, and it is mainly associated with the liver and adipose tissue. All membrane-localized enzymes are coloured dark green in the image. First, dihydroxyacetone phosphate (or glycerone phosphate) from glycolysis is used by the cytosolic enzyme glycerol-3-phosphate dehydrogenase [NAD(+)] to synthesize sn-glycerol 3-phosphate. Second, the mitochondrial outer membrane enzyme glycerol-3-phosphate acyltransferase esterifies an acyl-group to the sn-1 position of sn-glycerol 3-phosphate to form 1-acyl-sn-glycerol 3-phosphate (lysophosphatidic acid or LPA). The next three steps are localized to the endoplasmic reticulum membrane. The enzyme 1-acyl-sn-glycerol-3-phosphate acyltransferase converts LPA into phosphatidic acid (1,2-diacyl-sn-glycerol 3-phosphate) by esterifying an acyl-group to the sn-2 position of the glycerol backbone. Next, magnesium-dependent phosphatidate phosphatase catalyzes the conversion of phosphatidic acid into diacylglycerol. Last, the enzyme diacylglycerol O-acyltransferase synthesizes triacylglycerol from diacylglycerol and a fatty acyl-CoA.

## References
PMID 18238778, PMID 21873652, PMID 16214399, PMID 8944226, PMID 24549054, PMID 7772607, PMID 14702039, PMID 17974005

Pathway: De Novo Triacylglycerol Biosynthesis TG(i-22:0/i-20:0/i-17:0) (SMP0042356, PW043260)